pairedModel_B2R09_Kbase.sbml_C1R06_Kbase (ashi198/FBA_analysis): Exchange and demand reactions
Organism: an organism or community that the file does not name
6 reactions.

Boundary reactions, cytosol_0, enters the system: DNA replication; RNA transcription; Protein biosynthesis; DNA replication; RNA transcription; Protein biosynthesis.